One subsystem of lane122s000601_bin.3.s (franciscozorrilla/soil_auxo), a genome-scale metabolic model of an organism or community that the file does not name: 20 reactions and 21 genes.
The model file names no subsystems; reactions are grouped by the subsystem or pathway that their identifiers have in BiGG, VMH, KEGG or MetaCyc, so a group may be only a fragment of its pathway.

- D-Erythrose 4-phosphate + H2O + Phosphoenolpyruvate → 2-Dehydro-3-deoxy-D-arabino-heptonate 7-phosphate + Phosphate in the cytosol. 3-deoxy-D-arabino-heptulosonate 7-phosphate synthetase (EC 2.5.1.54), encoded by NODE_2_length_952216_cov_8_265472_205 or NODE_3_length_644812_cov_8_621282_334.
- 2-Dehydro-3-deoxy-D-arabino-heptonate 7-phosphate → 3-Dehydroquinate + Phosphate in the cytosol. 3-dehydroquinate synthase (EC 4.2.3.4), encoded by NODE_9_length_131837_cov_8_526419_24.
- 3-Dehydroquinate → 3-Dehydroshikimate + H2O in the cytosol. 3-dehydroquinate dehydratase, irreversible (EC 4.2.1.10), encoded by NODE_3_length_644812_cov_8_621282_126.
- 3-Dehydroshikimate + H+ + NADPH ⇌ NADP+ + Shikimate in the cytosol. Shikimate dehydrogenase (EC 1.1.1.25, 1.1.1.282), encoded by NODE_1_length_1019408_cov_8_645550_4.
- ATP + Shikimate → ADP + H+ + Shikimate 5-phosphate in the cytosol. Shikimate kinase (EC 2.7.1.71), encoded by NODE_9_length_131837_cov_8_526419_23.
- Phosphoenolpyruvate + Shikimate 5-phosphate ⇌ 5-O-(1-Carboxyvinyl)-3-phosphoshikimate + Phosphate in the cytosol. 3-phosphoshikimate 1-carboxyvinyltransferase (EC 2.5.1.19), encoded by NODE_2_length_952216_cov_8_265472_290.
- 5-O-(1-Carboxyvinyl)-3-phosphoshikimate → Chorismate + Phosphate in the cytosol. Chorismate synthase (EC 4.2.3.5), encoded by NODE_5_length_360604_cov_8_350725_231.
- Chorismate + L-Glutamine → Anthranilate + L-Glutamate + H+ + Pyruvate in the cytosol. Anthranilate synthase (EC 4.1.3.27), encoded by NODE_2_length_952216_cov_8_265472_787 or NODE_9_length_131837_cov_8_526419_33 or (NODE_2_length_952216_cov_8_265472_786 and NODE_2_length_952216_cov_8_265472_788).
- Anthranilate + 5-Phospho-alpha-D-ribose 1-diphosphate → Diphosphate + N-(5-Phospho-D-ribosyl)anthranilate in the cytosol. Anthranilate phosphoribosyltransferase (EC 2.4.2.18), encoded by NODE_2_length_952216_cov_8_265472_788.
- N-(5-Phospho-D-ribosyl)anthranilate → 1-(2-Carboxyphenylamino)-1-deoxy-D-ribulose 5-phosphate in the cytosol. Phosphoribosylanthranilate isomerase (irreversible) (EC 5.3.1.24), encoded by NODE_2_length_952216_cov_8_265472_789.
- 1-(2-Carboxyphenylamino)-1-deoxy-D-ribulose 5-phosphate + H+ → C'-(3-Indolyl)-glycerol 3-phosphate + CO2 + H2O in the cytosol. Indole-3-glycerol-phosphate synthase (EC 4.1.1.48), encoded by NODE_2_length_952216_cov_8_265472_789.
- C'-(3-Indolyl)-glycerol 3-phosphate + L-Serine → Glyceraldehyde 3-phosphate + H2O + L-Tryptophan in the cytosol. Tryptophan synthase (indoleglycerol phosphate) (EC 4.2.1.20), encoded by NODE_2_length_952216_cov_8_265472_790 and NODE_2_length_952216_cov_8_265472_791.
- C'-(3-Indolyl)-glycerol 3-phosphate → Glyceraldehyde 3-phosphate + Indole in the cytosol. Tryptophan synthase (indoleglycerol phosphate) (EC 4.1.2.8, 4.2.1.20), encoded by NODE_2_length_952216_cov_8_265472_790 and NODE_2_length_952216_cov_8_265472_791.
- Indole + L-Serine → H2O + L-Tryptophan in the cytosol. Tryptophan synthase (indole) (EC 4.2.1.122, 4.2.1.20), encoded by NODE_2_length_952216_cov_8_265472_790 and NODE_2_length_952216_cov_8_265472_791.
- 2-Oxoglutarate + L-Phenylalanine ⇌ L-Glutamate + Phenylpyruvate in the cytosol. Phenylalanine transaminase (EC 2.6.1.1, 2.6.1.5, 2.6.1.57, 2.6.1.9), encoded by NODE_2_length_952216_cov_8_265472_255 or NODE_3_length_644812_cov_8_621282_352 or NODE_6_length_321821_cov_8_494312_14 or NODE_8_length_168103_cov_8_718502_99.
- 2-Oxoglutarate + L-Tyrosine ⇌ 3-(4-Hydroxyphenyl)pyruvate + L-Glutamate in the cytosol. Tyrosine transaminase (EC 2.6.1.1, 2.6.1.5, 2.6.1.57, 2.6.1.9), encoded by NODE_2_length_952216_cov_8_265472_255 or NODE_3_length_644812_cov_8_621282_352 or NODE_8_length_168103_cov_8_718502_99.
- 3-(4-Hydroxyphenyl)pyruvate + L-Glutamate → 2-Oxoglutarate + L-Tyrosine in the cytosol. Tyrosine transaminase  irreversible (EC 2.6.1.1, 2.6.1.5, 2.6.1.57, 2.6.1.9), encoded by NODE_6_length_321821_cov_8_494312_14.
- Chorismate → Prephenate in the cytosol. Chorismate mutase (EC 5.4.99.5), encoded by NODE_3_length_644812_cov_8_621282_335 or NODE_3_length_644812_cov_8_621282_341.
- NAD+ + Prephenate → 3-(4-Hydroxyphenyl)pyruvate + CO2 + NADH in the cytosol. Prephenate dehydrogenase (EC 1.3.1.12), encoded by NODE_3_length_644812_cov_8_621282_335.
- H+ + Prephenate → CO2 + H2O + Phenylpyruvate in the cytosol. Prephenate dehydratase (EC 4.2.1.51, 4.2.1.91), encoded by NODE_3_length_644812_cov_8_621282_341.

Genes: NODE_2_length_952216_cov_8_265472_788, NODE_2_length_952216_cov_8_265472_787, NODE_9_length_131837_cov_8_526419_33, NODE_2_length_952216_cov_8_265472_786, NODE_3_length_644812_cov_8_621282_335, NODE_3_length_644812_cov_8_621282_341, NODE_5_length_360604_cov_8_350725_231, NODE_2_length_952216_cov_8_265472_205, NODE_3_length_644812_cov_8_621282_334, NODE_9_length_131837_cov_8_526419_24, NODE_3_length_644812_cov_8_621282_126, NODE_2_length_952216_cov_8_265472_789, NODE_2_length_952216_cov_8_265472_255, NODE_3_length_644812_cov_8_621282_352, NODE_6_length_321821_cov_8_494312_14, NODE_8_length_168103_cov_8_718502_99, NODE_2_length_952216_cov_8_265472_290, NODE_1_length_1019408_cov_8_645550_4, NODE_9_length_131837_cov_8_526419_23, NODE_2_length_952216_cov_8_265472_790, NODE_2_length_952216_cov_8_265472_791

Subsystem: Tyrosine, Tryptophan, and Phenylalanine Metabolism